AGORA2 Acinetobacter junii SH205, a genome-scale metabolic model of Acinetobacter junii SH205: subsystems with one or two reactions

Polycyclic aromatic hydrocarbon degradation
1. Salicylate hydroxylase (EC 1.14.13.1)
   1-Hydroxy-2-naphthoate + 2 proton + Nicotinamide adenine dinucleotide - reduced + O2 → 1,2-Naphthalenediol + Carbon dioxide + Water + Nicotinamide adenine dinucleotide  (cytosol)
   Genes: 575587.3.peg.1130 or 575587.3.peg.2757
2. salicylate,NADH:oxygen oxidoreductase (1-hydroxylating, decarboxylating), EC 1.14.13.1
   proton + Nicotinamide adenine dinucleotide - reduced + O2 + Salicylic acid, o-Hydroxybenzoic acid → Catechol + Carbon dioxide + Water + Nicotinamide adenine dinucleotide  (cytosol)
   Genes: 575587.3.peg.1130 or 575587.3.peg.2757

Aminobenzoate degradation
1. 4-Nitrophenyl phosphate phosphohydrolase, EC 3.1.3.1, 3.1.3.2, 3.1.3.41
   4-nitrophenyl phosphate(2-) + Water → proton + hydrogenphosphate + 4-Hydroxynitrobenzene, p-Nitrophenol  (cytosol)
   Genes: 575587.3.peg.2273

Ascorbate and aldarate metabolism
1. 2,5-diketo-D-gluconate reductase, EC 1.1.1.346
   2,5-diketo-D-gluconate + proton + Nicotinamide adenine dinucleotide phosphate - reduced → 2-Dehydro-L-gulonate + Nicotinamide adenine dinucleotide phosphate  (cytosol)
   Genes: 575587.3.peg.1963

Cholesterol metabolism
1. Dimethylallyltranstransferase, EC 2.5.1.1
   Dimethylallyl diphosphate + Isopentenyl diphosphate → Geranyl diphosphate + Diphosphate  (cytosol)
   Genes: 575587.3.peg.101 or 575587.3.peg.71
2. Geranyltranstransferase, EC 2.5.1.10
   Geranyl diphosphate + Isopentenyl diphosphate → Farnesyl diphosphate + Diphosphate  (cytosol)
   Genes: 575587.3.peg.101 or 575587.3.peg.71

Fructose and mannose metabolism
1. D-Fructose 1-Phosphate D-Glyceraldehyde-3-Phosphate-Lyase, EC 4.1.2.13
   D-Fructose 1-phosphate ⇌ Dihydroxyacetone phosphate + D-Glyceraldehyde  (cytosol)
   Genes: 575587.3.peg.719
2. Phosphomannomutase, EC 5.4.2.8
   D-Mannose 1-phosphate ⇌ D-Mannose 6-phosphate  (cytosol)
   Genes: 575587.3.peg.1544 or 575587.3.peg.2888

Nucleotide sugar metabolism
1. Glucose-1-Phosphate Thymidylyltransferase, EC 2.7.7.24
   dTTP + D-Glucose 1-phosphate + proton → dTDP-glucose(2-) + Diphosphate  (cytosol)
   Genes: 575587.3.peg.2874 or 575587.3.peg.723
2. DTDPglucose 4, 6-Dehydratase, EC 4.2.1.46
   dTDP-glucose(2-) → dTDP-4-dehydro-6-deoxy-alpha-D-glucose(2-) + Water  (cytosol)
   Genes: 575587.3.peg.2872

Galactose metabolism
1. UTP-Glucose-1-Phosphate Uridylyltransferase, EC 2.7.7.9
   D-Glucose 1-phosphate + proton + UTP ⇌ Diphosphate + UDPglucose  (cytosol)
   Genes: 575587.3.peg.2884
2. UDPglucose 4-Epimerase, EC 5.1.3.2
   UDPglucose ⇌ UDP-D-galactose(2-)  (cytosol)
   Genes: 575587.3.peg.1635 or 575587.3.peg.2887 or 575587.3.peg.961

tRNA Charging
1. glutamyl-tRNA reductase, EC 1.2.1.70
   L-Glutamyl-tRNA(Glu) + proton + Nicotinamide adenine dinucleotide phosphate - reduced → L-Glutamate 1-semialdehyde + Nicotinamide adenine dinucleotide phosphate + tRNA (Glu)  (cytosol)
   Genes: 575587.3.peg.1583
2. Glutamyl-tRNA synthetase, EC 6.1.1.17
   ATP + L-glutamate + tRNA (Glu) → AMP + L-Glutamyl-tRNA(Glu) + Diphosphate  (cytosol)
   Genes: 575587.3.peg.2175

Miscellaneous
1. Carboxylic Acid Dissociation, EC 4.2.1.1
   Carbon dioxide + Water ⇌ proton + Bicarbonate  (cytosol)
   Genes: 575587.3.peg.256

Biosynthesis of siderophore group nonribosomal peptides
1. isochorismatase, EC 3.3.2.1
   Water + Isochorismate → 2,3-Dihydro-2,3-dihydroxybenzoate + Pyruvate  (cytosol)
   Genes: 575587.3.peg.1834

Oxidative phosphorylation
1. Inorganic Diphosphatase, EC 3.6.1.1
   Water + Diphosphate → proton + 2 hydrogenphosphate  (cytosol)
   Genes: 575587.3.peg.2282

Others
1. NADPH protein-disulfide oxidoreductase
   Nicotinamide adenine dinucleotide phosphate + Protein dithiol ⇌ proton + Nicotinamide adenine dinucleotide phosphate - reduced + Protein disulfide  (cytosol)
   Genes: 575587.3.peg.1878
2. Peptide-methionine thioredoxin-disulfide S-oxidoreductase
   Water + Peptide-L-methionine + Oxidized thioredoxin ⇌ Peptide-L-methionine (R)-S-oxide + Reduced thioredoxin  (cytosol)
   Genes: 575587.3.peg.2635 or 575587.3.peg.560